Pathway: Carbon metabolism - Athalia rosae (coleseed sawfly)
KEGG pathway aroa01200
Organism: Athalia rosae (coleseed sawfly) (Eukaryotes > Animals > Insects > Hymenoptera)
Projected from a reference pathway through KEGG orthologs, so not all of it need apply to this organism.
Class: Pathway map

Pentose phosphate pathway (Pentose phosphate cycle) (module M00004, complete in this genome):
1. beta-D-Glucose 6-phosphate => D-Glucono-1,5-lactone 6-phosphate. beta-D-Glucose 6-phosphate + NADP+ <=> D-Glucono-1,5-lactone 6-phosphate + NADPH + H+ (R02736, EC 1.1.1.363, 1.1.1.49). Catalysed by glucose-6-phosphate 1-dehydrogenase: Zw (105683967). Alternatively: beta-D-Glucose 6-phosphate + NAD+ <=> D-Glucono-1,5-lactone 6-phosphate + NADH + H+ (R10907, EC 1.1.1.363). Catalysed by glucose-6-phosphate 1-dehydrogenase: Zw.
2. D-Glucono-1,5-lactone 6-phosphate => 6-Phospho-D-gluconate. D-Glucono-1,5-lactone 6-phosphate + H2O <=> 6-Phospho-D-gluconate (R02035, EC 3.1.1.31). Catalysed by 6-phosphogluconolactonase: Pgls (105686609).
3. 6-Phospho-D-gluconate => D-Ribulose 5-phosphate. 6-Phospho-D-gluconate + NADP+ <=> D-Ribulose 5-phosphate + CO2 + NADPH + H+ (R01528, EC 1.1.1.44). Catalysed by 6-phosphogluconate dehydrogenase: Pgd (105691606). Alternatively: 6-Phospho-D-gluconate + NAD+ <=> D-Ribulose 5-phosphate + CO2 + NADH + H+ (R10221, EC 1.1.1.343). Catalysed by 6-phosphogluconate dehydrogenase: Pgd.
4. D-Ribulose 5-phosphate <=> D-Xylulose 5-phosphate (R01529, EC 5.1.3.1). Catalysed by ribulose-phosphate 3-epimerase: Rpe (105684315).
5. From the product of step 3: D-Ribulose 5-phosphate <=> D-Ribose 5-phosphate. D-Ribose 5-phosphate <=> D-Ribulose 5-phosphate (R01056, EC 5.3.1.6). Catalysed by ribose 5-phosphate isomerase A: Rpi (105687750), 125499859.
6. D-Ribose 5-phosphate + D-Xylulose 5-phosphate <=> Sedoheptulose 7-phosphate + D-Glyceraldehyde 3-phosphate. Sedoheptulose 7-phosphate + D-Glyceraldehyde 3-phosphate <=> D-Ribose 5-phosphate + D-Xylulose 5-phosphate (R01641, EC 2.2.1.1). Catalysed by transketolase: 105684745.
7. Sedoheptulose 7-phosphate + D-Glyceraldehyde 3-phosphate <=> D-Erythrose 4-phosphate + D-Fructose 6-phosphate (R08575, EC 2.2.1.2). Catalysed by transaldolase: Taldo (105682893).
8. D-Erythrose 4-phosphate + D-Xylulose 5-phosphate <=> D-Fructose 6-phosphate + D-Glyceraldehyde 3-phosphate. D-Fructose 6-phosphate + D-Glyceraldehyde 3-phosphate <=> D-Erythrose 4-phosphate + D-Xylulose 5-phosphate (R01067, EC 2.2.1.1). Catalysed by transketolase: 105684745.
9. D-Fructose 6-phosphate <=> alpha-D-Glucose 6-phosphate. alpha-D-Glucose 6-phosphate <=> D-Fructose 6-phosphate (R13199, EC 5.3.1.9). Catalysed by glucose-6-phosphate isomerase: Pgi (105684794).
10. alpha-D-Glucose 6-phosphate <=> beta-D-Glucose 6-phosphate (R02739, EC 5.3.1.9). Catalysed by glucose-6-phosphate isomerase: Pgi.

Glycolysis (Embden-Meyerhof pathway), glucose => pyruvate (module M00001, complete in this genome):
1. alpha-D-Glucose => alpha-D-Glucose 6-phosphate. ATP + alpha-D-Glucose <=> ADP + alpha-D-Glucose 6-phosphate (R01786, EC 2.7.1.1). Catalysed by hexokinase: 105683544, Hex-A (105693417). Alternatively: alpha-D-Glucose + ADP <=> alpha-D-Glucose 6-phosphate + AMP (R09085, EC 2.7.1.147). Catalysed by ADP-dependent glucokinase: 105687168.
2. alpha-D-Glucose 6-phosphate <=> D-Fructose 6-phosphate. Reaction R13199 (Pgi), as in step 9 of module M00004.
3. D-Fructose 6-phosphate => D-Fructose 1,6-bisphosphate. ATP + D-Fructose 6-phosphate <=> ADP + D-Fructose 1,6-bisphosphate (R00756, EC 2.7.1.11). Catalysed by 6-phosphofructokinase 1: Pfk (105691690).
4. D-Fructose 1,6-bisphosphate <=> Glycerone phosphate + D-Glyceraldehyde 3-phosphate (R01068, EC 4.1.2.13). Catalysed by fructose-bisphosphate aldolase, class I: 105684633, 105684669.
5. Glycerone phosphate <=> D-Glyceraldehyde 3-phosphate. D-Glyceraldehyde 3-phosphate <=> Glycerone phosphate (R01015, EC 5.3.1.1). Catalysed by triosephosphate isomerase (TIM): Tpi (105687028).
6. D-Glyceraldehyde 3-phosphate <=> 3-Phospho-D-glyceroyl phosphate. D-Glyceraldehyde 3-phosphate + Orthophosphate + NAD+ <=> 3-Phospho-D-glyceroyl phosphate + NADH + H+ (R01061, EC 1.2.1.12). Catalysed by glyceraldehyde 3-phosphate dehydrogenase (phosphorylating): 105692694, 105692733.
7. 3-Phospho-D-glyceroyl phosphate <=> 3-Phospho-D-glycerate. ATP + 3-Phospho-D-glycerate <=> ADP + 3-Phospho-D-glyceroyl phosphate (R01512, EC 2.7.2.3). Catalysed by phosphoglycerate kinase: Pgk (105683754).
8. 3-Phospho-D-glycerate <=> 2-Phospho-D-glycerate. 2-Phospho-D-glycerate <=> 3-Phospho-D-glycerate (R01518, EC 5.4.2.11). Catalysed by 2,3-bisphosphoglycerate-dependent phosphoglycerate mutase: Pglym78 (105691937).
9. 2-Phospho-D-glycerate <=> Phosphoenolpyruvate. 2-Phospho-D-glycerate <=> Phosphoenolpyruvate + H2O (R00658, EC 4.2.1.11). Catalysed by enolase 1/2/3: 105684520, Eno (105688297).
10. Phosphoenolpyruvate => Pyruvate. ATP + Pyruvate <=> ADP + Phosphoenolpyruvate (R00200, EC 2.7.1.40). Catalysed by pyruvate kinase: 105683214, 105683215.

Citrate cycle (TCA cycle, Krebs cycle) (module M00009, complete in this genome):
1. Acetyl-CoA + Oxaloacetate <=> Citrate. Citrate + CoA <=> Acetyl-CoA + H2O + Oxaloacetate (R00351, EC 2.3.3.1). Catalysed by citrate synthase: 105684670, kdn (105687037).
2. Citrate => Isocitrate. Citrate <=> cis-Aconitate + H2O (R01325, EC 4.2.1.3). Catalysed by aconitate hydratase: 105690815, mAcon1 (105693566). Then: Isocitrate <=> cis-Aconitate + H2O (R01900, EC 4.2.1.3). Catalysed by aconitate hydratase: 105690815, mAcon1. Alternatively: Citrate <=> Isocitrate (R01324, EC 4.2.1.3). Catalysed by aconitate hydratase: 105690815, mAcon1.
3. Isocitrate => 2-Oxoglutarate. Isocitrate + NADP+ <=> Oxalosuccinate + NADPH + H+ (R01899, EC 1.1.1.42). Catalysed by isocitrate dehydrogenase: Idh (105691865). Then: Oxalosuccinate <=> 2-Oxoglutarate + CO2 (R00268, EC 1.1.1.42). Catalysed by isocitrate dehydrogenase: Idh. Alternatively: Isocitrate + NADP+ <=> 2-Oxoglutarate + CO2 + NADPH + H+ (R00267, EC 1.1.1.42). Catalysed by isocitrate dehydrogenase: Idh. Alternatively: Isocitrate + NAD+ <=> 2-Oxoglutarate + CO2 + NADH + H+ (R00709, EC 1.1.1.41). Catalysed by isocitrate dehydrogenase (NAD+): Idh3b (105685807), Idh3g (105692125), Idh3a (105693524).
4. 2-Oxoglutarate + Enzyme N6-(lipoyl)lysine => [Dihydrolipoyllysine-residue succinyltransferase] S-succinyldihydrolipoyllysine. 2-Oxoglutarate + Thiamin diphosphate <=> 3-Carboxy-1-hydroxypropyl-ThPP + CO2 (R00621, EC 1.2.4.2). Catalysed by 2-oxoglutarate dehydrogenase E1 component: Nc73EF (105688608), 125501839. Then: 3-Carboxy-1-hydroxypropyl-ThPP + Enzyme N6-(lipoyl)lysine <=> [Dihydrolipoyllysine-residue succinyltransferase] S-succinyldihydrolipoyllysine + Thiamin diphosphate (R03316, EC 1.2.4.2). Catalysed by 2-oxoglutarate dehydrogenase E1 component: Nc73EF, 125501839. Alternatively: 2-Oxoglutarate + Enzyme N6-(lipoyl)lysine <=> [Dihydrolipoyllysine-residue succinyltransferase] S-succinyldihydrolipoyllysine + CO2 (R01700, EC 1.2.4.2). Catalysed by 2-oxoglutarate dehydrogenase E1 component: Nc73EF, 125501839.
5. [Dihydrolipoyllysine-residue succinyltransferase] S-succinyldihydrolipoyllysine => Succinyl-CoA + Enzyme N6-(dihydrolipoyl)lysine. Succinyl-CoA + Enzyme N6-(dihydrolipoyl)lysine <=> CoA + [Dihydrolipoyllysine-residue succinyltransferase] S-succinyldihydrolipoyllysine (R02570, EC 2.3.1.61). Catalysed by 2-oxoglutarate dehydrogenase E2 component (dihydrolipoamide succinyltransferase): 105693952.
6. Enzyme N6-(dihydrolipoyl)lysine => Enzyme N6-(lipoyl)lysine. Enzyme N6-(dihydrolipoyl)lysine + NAD+ <=> Enzyme N6-(lipoyl)lysine + NADH + H+ (R07618, EC 1.8.1.4). Catalysed by dihydrolipoyl dehydrogenase: 105691624.
7. Succinyl-CoA <=> Succinate. GTP + Succinate + CoA <=> GDP + Orthophosphate + Succinyl-CoA (R00432, EC 6.2.1.4). Catalysed by succinyl-CoA synthetase alpha subunit: Scsalpha1 (105687130); succinyl-CoA synthetase beta subunit: ScsbetaG (105687388). Alternatively: ITP + Succinate + CoA <=> IDP + Orthophosphate + Succinyl-CoA (R00727, EC 6.2.1.4). Catalysed by succinyl-CoA synthetase alpha subunit: Scsalpha1; succinyl-CoA synthetase beta subunit: ScsbetaG.
8. Succinate <=> Fumarate. Quinone + Succinate <=> Hydroquinone + Fumarate (R02164, EC 1.3.5.1). Catalysed by succinate dehydrogenase (ubiquinone) flavoprotein subunit: SdhA (105692729); succinate dehydrogenase (ubiquinone) iron-sulfur subunit: 105687704, SdhB (105689859); succinate dehydrogenase (ubiquinone) cytochrome b560 subunit: 105692793; succinate dehydrogenase (ubiquinone) membrane anchor subunit: SdhD (105692441).
9. Fumarate <=> (S)-Malate. (S)-Malate <=> Fumarate + H2O (R01082, EC 4.2.1.2). Catalysed by fumarate hydratase, class II: 105686383.
10. (S)-Malate <=> Oxaloacetate. (S)-Malate + NAD+ <=> Oxaloacetate + NADH + H+ (R00342, EC 1.1.1.37). Catalysed by malate dehydrogenase: Mdh1 (105684657); malate dehydrogenase: 105689493, Mdh2 (105692302).

Glycine cleavage system (module M00621, complete in this genome):
1. Glycine + Lipoylprotein <=> [Protein]-S8-aminomethyldihydrolipoyllysine + CO2 (R03425, EC 1.4.4.2). Catalysed by glycine cleavage system P protein (glycine dehydrogenase): 105687114.
2. [Protein]-S8-aminomethyldihydrolipoyllysine + Tetrahydrofolate <=> Dihydrolipoylprotein + 5,10-Methylenetetrahydrofolate + Ammonia (R04125, EC 2.1.2.10). Catalysed by glycine cleavage system T protein (aminomethyltransferase): 105689165.
3. Dihydrolipoylprotein => Lipoylprotein. Dihydrolipoylprotein + NAD+ <=> Lipoylprotein + NADH + H+ (R03815, EC 1.8.1.4). Catalysed by dihydrolipoyl dehydrogenase: 105691624.
4. From the substrate of step 2: Glycine + Tetrahydrofolate => Ammonia + 5,10-Methylenetetrahydrofolate. Glycine + Tetrahydrofolate + NAD+ <=> 5,10-Methylenetetrahydrofolate + Ammonia + CO2 + NADH + H+ (R01221, EC 1.4.1.27). Catalysed by glycine cleavage system P protein (glycine dehydrogenase): 105687114; dihydrolipoyl dehydrogenase: 105691624; glycine cleavage system T protein (aminomethyltransferase): 105689165; glycine cleavage system H protein: ppl (105689426).

Serine biosynthesis, glycerate-3P => serine (module M00020, complete in this genome):
1. 3-Phospho-D-glycerate => 3-Phosphonooxypyruvate. 3-Phospho-D-glycerate + NAD+ <=> 3-Phosphonooxypyruvate + NADH + H+ (R01513, EC 1.1.1.95). Catalysed by D-3-phosphoglycerate dehydrogenase / 2-oxoglutarate reductase: 105689035.
2. 3-Phosphonooxypyruvate => O-Phospho-L-serine. O-Phospho-L-serine + 2-Oxoglutarate <=> 3-Phosphonooxypyruvate + L-Glutamate (R04173, EC 2.6.1.52). Catalysed by phosphoserine aminotransferase: 105688631.
3. O-Phospho-L-serine => L-Serine. O-Phospho-L-serine + H2O <=> L-Serine + Orthophosphate (R00582, EC 3.1.3.3). Catalysed by phosphoserine phosphatase: aay (105685461).

Reductive pentose phosphate cycle (Calvin cycle) (module M00165, partly present):
1. CO2 + D-Ribulose 1,5-bisphosphate => 3-Phospho-D-glycerate. Reaction R00024. No gene is listed for this step.
2. 3-Phospho-D-glycerate <=> 3-Phospho-D-glyceroyl phosphate. Reaction R01512 (Pgk), as in step 7 of module M00001.
3. 3-Phospho-D-glyceroyl phosphate <=> D-Glyceraldehyde 3-phosphate. Reaction R01061 (105692694, 105692733), as in step 6 of module M00001.
4. D-Glyceraldehyde 3-phosphate <=> Glycerone phosphate. Reaction R01015 (Tpi), as in step 5 of module M00001.
5. D-Glyceraldehyde 3-phosphate + Glycerone phosphate <=> D-Fructose 1,6-bisphosphate. Reaction R01068 (105684633, 105684669), as in step 4 of module M00001.
6. D-Fructose 1,6-bisphosphate => D-Fructose 6-phosphate. D-Fructose 1,6-bisphosphate + H2O <=> D-Fructose 6-phosphate + Orthophosphate (R00762, EC 3.1.3.11). Catalysed by fructose-1,6-bisphosphatase I: fbp (105688491).
7. D-Fructose 6-phosphate + D-Glyceraldehyde 3-phosphate <=> D-Erythrose 4-phosphate + D-Xylulose 5-phosphate. Reaction R01067 (105684745), as in step 8 of module M00004.
8. D-Erythrose 4-phosphate + Glycerone phosphate => Sedoheptulose 1,7-bisphosphate. Sedoheptulose 1,7-bisphosphate <=> Glycerone phosphate + D-Erythrose 4-phosphate (R01829, EC 4.1.2.13). Catalysed by fructose-bisphosphate aldolase, class I: 105684633, 105684669.
9. From the product of step 7: D-Erythrose 4-phosphate + D-Fructose 6-phosphate <=> Sedoheptulose 7-phosphate + D-Glyceraldehyde 3-phosphate. Reaction R08575 (Taldo), as in step 7 of module M00004.
10. From the product of step 8: Sedoheptulose 1,7-bisphosphate => Sedoheptulose 7-phosphate. Reaction R01845. No gene is listed for this step.
11. Sedoheptulose 7-phosphate + D-Glyceraldehyde 3-phosphate <=> D-Ribose 5-phosphate + D-Xylulose 5-phosphate. Reaction R01641 (105684745), as in step 6 of module M00004.
12. D-Ribose 5-phosphate <=> D-Ribulose 5-phosphate. Reaction R01056 (Rpi, 125499859), as in step 5 of module M00004.
13. From the product of step 11: D-Xylulose 5-phosphate <=> D-Ribulose 5-phosphate. Reaction R01529 (Rpe), as in step 4 of module M00004.
14. D-Ribulose 5-phosphate => D-Ribulose 1,5-bisphosphate. Reaction R01523. No gene is listed for this step.

Photorespiration (module M00532, partly present):
1. D-Ribulose 1,5-bisphosphate => 2-Phosphoglycolate + 3-Phospho-D-glycerate. Reaction R03140. No gene is listed for this step.
2. 2-Phosphoglycolate => Glycolate. 2-Phosphoglycolate + H2O <=> Glycolate + Orthophosphate (R01334, EC 3.1.3.18). Catalysed by phosphoglycolate phosphatase: 105691296, 105691297.
3. Glycolate + Oxygen <=> Glyoxylate + Hydrogen peroxide (R00475, EC 1.1.3.15). Catalysed by (S)-2-hydroxy-acid oxidase: Hao (105689889).
4. Hydrogen peroxide => Oxygen. 2 Hydrogen peroxide <=> Oxygen + 2 H2O (R00009, EC 1.11.1.6). Catalysed by catalase: Cat (105685002).
5. From the product of step 3: Glyoxylate + L-Glutamate => 2-Oxoglutarate + Glycine. Glycine + 2-Oxoglutarate <=> Glyoxylate + L-Glutamate (R00372, EC 2.6.1.44). Catalysed by alanine-glyoxylate transaminase / (R)-3-amino-2-methylpropionate-pyruvate transaminase: 105689693; alanine-glyoxylate transaminase / serine-glyoxylate transaminase / serine-pyruvate transaminase: Agxt (105683442).
Alternative to step 5: Glyoxylate => Glycine. L-Alanine + Glyoxylate <=> Pyruvate + Glycine (R00369, EC 2.6.1.44). Catalysed by alanine-glyoxylate transaminase / (R)-3-amino-2-methylpropionate-pyruvate transaminase: 105689693; alanine-glyoxylate transaminase / serine-glyoxylate transaminase / serine-pyruvate transaminase: Agxt.
6. Glycine => L-Serine. 5,10-Methylenetetrahydrofolate + Glycine + H2O <=> Tetrahydrofolate + L-Serine (R00945, EC 2.1.2.1). Catalysed by glycine hydroxymethyltransferase: Shmt (105686852).
7. L-Serine + Glyoxylate <=> Hydroxypyruvate + Glycine (R00588, EC 2.6.1.45). Catalysed by alanine-glyoxylate transaminase / serine-glyoxylate transaminase / serine-pyruvate transaminase: Agxt.
8. Hydroxypyruvate => D-Glycerate. Reaction R01388 or R01392. No gene is listed for this step.
9. D-Glycerate => 3-Phospho-D-glycerate. Reaction R01514. No gene is listed for this step.
10. From the product of step 7: Glycine => Ammonia. Reaction R01221 (105687114, 105691624, 105689165, ppl), as in step 4 of module M00621.

Malonate semialdehyde pathway, propanoyl-CoA => acetyl-CoA (module M00013, partly present):
1. Propanoyl-CoA => Propenoyl-CoA. Electron-transferring flavoprotein + Propanoyl-CoA <=> Reduced electron-transferring flavoprotein + Propenoyl-CoA (R04432, EC 1.3.8.1). Catalysed by butyryl-CoA dehydrogenase: Arc42 (105684831). Alternatively: Propanoyl-CoA + Oxygen <=> Propenoyl-CoA + Hydrogen peroxide (R12356, EC 1.3.3.6). Catalysed by acyl-CoA oxidase: 105685367, Acox3 (105686532), ACOX1 (105687126).
2. Propenoyl-CoA => 3-Hydroxypropionyl-CoA. 3-Hydroxypropionyl-CoA <=> Propenoyl-CoA + H2O (R03045, EC 4.2.1.17). Catalysed by enoyl-CoA hydratase: 105689950.
3. 3-Hydroxypropionyl-CoA => 3-Hydroxypropanoate. 3-Hydroxypropanoate + CoA <=> 3-Hydroxypropionyl-CoA + H2O (R03158, EC 3.1.2.4). Catalysed by 3-hydroxyisobutyryl-CoA hydrolase: Hibch (105692082).
4. 3-Hydroxypropanoate => 3-Oxopropanoate. Reaction R01608. No gene is listed for this step.
5. 3-Oxopropanoate => Acetyl-CoA. 3-Oxopropanoate + CoA + NAD+ <=> Acetyl-CoA + CO2 + NADH + H+ (R00705, EC 1.2.1.18, 1.2.1.27). Catalysed by malonate-semialdehyde dehydrogenase (acetylating) / methylmalonate-semialdehyde dehydrogenase: 105686201. Alternatively: 3-Oxopropanoate + CoA + NADP+ <=> Acetyl-CoA + CO2 + NADPH + H+ (R00706, EC 1.2.1.18). Catalysed by malonate-semialdehyde dehydrogenase (acetylating) / methylmalonate-semialdehyde dehydrogenase: 105686201.

Further reactions:
Crotonoyl-CoA <=> (S)-3-Hydroxybutanoyl-CoA. (S)-3-Hydroxybutanoyl-CoA <=> Crotonoyl-CoA + H2O (R03026, EC 4.2.1.17). Catalysed by enoyl-CoA hydratase: 105689950.
Acetoacetyl-CoA <=> Acetyl-CoA. 2 Acetyl-CoA <=> CoA + Acetoacetyl-CoA (R00238, EC 2.3.1.9). Catalysed by acetyl-CoA C-acetyltransferase: Acat2 (105689674), Acat1 (105690718).
Pyruvate => Oxaloacetate. ATP + Pyruvate + HCO3- <=> ADP + Orthophosphate + Oxaloacetate (R00344, EC 6.4.1.1). Catalysed by pyruvate carboxylase: PCB (105686618).
D-Glycerate => 2-Phospho-D-glycerate. D-Glycerate + ATP <=> 2-Phospho-D-glycerate + ADP (R08572, EC 2.7.1.165). Catalysed by glycerate 2-kinase: 105685083, 105687004.
Oxaloacetate <=> L-Aspartate. L-Aspartate + 2-Oxoglutarate <=> Oxaloacetate + L-Glutamate (R00355, EC 2.6.1.1). Catalysed by aspartate aminotransferase, cytoplasmic: Got1 (105693715); aspartate aminotransferase, mitochondrial: 105691062, Got2 (105692805).
Pyruvate <=> L-Alanine. L-Alanine + 2-Oxoglutarate <=> Pyruvate + L-Glutamate (R00258, EC 2.6.1.2). Catalysed by alanine transaminase: 105688396.
Acetate => Acetyl-CoA. ATP + Acetate + CoA <=> AMP + Diphosphate + Acetyl-CoA (R00235, EC 6.2.1.1). Catalysed by acetyl-CoA synthetase: AcCoAS (105684519).
(S)-Malate <=> Pyruvate + CO2. (S)-Malate + NADP+ <=> Pyruvate + CO2 + NADPH + H+ (R00216, EC 1.1.1.40). Catalysed by malate dehydrogenase (oxaloacetate-decarboxylating)(NADP+): Men (105688620), 105688621.
D-Ribose 5-phosphate <=> 5-Phospho-alpha-D-ribose 1-diphosphate. ATP + D-Ribose 5-phosphate <=> AMP + 5-Phospho-alpha-D-ribose 1-diphosphate (R01049, EC 2.7.6.1). Catalysed by ribose-phosphate pyrophosphokinase: Prps (105686469).
2-Oxoglutarate <=> L-Glutamate. L-Glutamate + NADP+ + H2O <=> 2-Oxoglutarate + Ammonia + NADPH + H+ (R00248, EC 1.4.1.3). Catalysed by glutamate dehydrogenase (NAD(P)+): Gdh (105684830).
Pyruvate => Acetyl-CoA. Pyruvate + CoA + NAD+ <=> Acetyl-CoA + CO2 + NADH + H+ (R00209, EC 1.2.1.104). Catalysed by pyruvate dehydrogenase E1 component subunit alpha: 105687699; pyruvate dehydrogenase E1 component subunit beta: Pdhb (105688237); dihydrolipoyl dehydrogenase: 105691624; pyruvate dehydrogenase E2 component (dihydrolipoyllysine-residue acetyltransferase): muc (105687591), 105692911.
Butanoyl-CoA => Crotonoyl-CoA. Butanoyl-CoA + FAD <=> FADH2 + Crotonoyl-CoA (R01175, EC 1.3.3.6, 1.3.8.1). Catalysed by acyl-CoA oxidase: 105685367, Acox3, ACOX1; butyryl-CoA dehydrogenase: Arc42.
2-Oxoglutarate => Succinyl-CoA. 2-Oxoglutarate + CoA + NAD+ <=> Succinyl-CoA + CO2 + NADH + H+ (R08549, EC 1.2.1.105). Catalysed by 2-oxoglutarate dehydrogenase E1 component: Nc73EF, 125501839; dihydrolipoyl dehydrogenase: 105691624; 2-oxoglutarate dehydrogenase E2 component (dihydrolipoamide succinyltransferase): 105693952.
alpha-D-Glucose 6-phosphate <=> beta-D-Fructose 6-phosphate (R02740, EC 5.3.1.9). Catalysed by glucose-6-phosphate isomerase: Pgi.
L-Serine => Ammonia + Pyruvate. L-Serine <=> Pyruvate + Ammonia (R00220, EC 4.3.1.19). Catalysed by threonine dehydratase: 105683614.
Formaldehyde => Formate. S-Formylglutathione + H2O <=> Formate + Glutathione (R00527, EC 3.1.2.12). Catalysed by S-formylglutathione hydrolase: 105688044.
Formaldehyde => Formate. S-(Hydroxymethyl)glutathione + NAD+ <=> S-Formylglutathione + NADH + H+ (R06983, EC 1.1.1.284). Catalysed by S-(hydroxymethyl)glutathione dehydrogenase / alcohol dehydrogenase: Fdh (105693548).
D-Glucono-1,5-lactone => D-Gluconic acid. D-Glucono-1,5-lactone + H2O <=> D-Gluconic acid (R01519, EC 3.1.1.17). Catalysed by gluconolactonase: 105683656, 105687093.

Modules complete in this genome:
Serine biosynthesis, glycerate-3P => serine (M00020)
Citrate cycle, first carbon oxidation, oxaloacetate => 2-oxoglutarate (M00010)
Citrate cycle, second carbon oxidation, 2-oxoglutarate => oxaloacetate (M00011)
Glycolysis, core module involving three-carbon compounds (M00002)
Pentose phosphate pathway (Pentose phosphate cycle) (M00004)
PRPP biosynthesis, ribose-5P => PRPP (M00005)
Pentose phosphate pathway, oxidative phase, glucose-6P => ribulose-5P (M00006)
Glycolysis (Embden-Meyerhof pathway), glucose => pyruvate (M00001)
Pentose phosphate pathway, non-oxidative phase, fructose-6P => ribose-5P (M00007)
Citrate cycle (TCA cycle, Krebs cycle) (M00009)
Glycine cleavage system (M00621)
Pyruvate oxidation, pyruvate => acetyl-CoA (M00307)
